gapseq_com (YunliEricHsieh/IMIC): dTDP-D-forosamine biosynthesis
Organism: an organism or community that the file does not name
3 reactions and 3 genes.
The model file names no subsystems; reactions are grouped by the subsystem or pathway that their identifiers have in BiGG, VMH, KEGG or MetaCyc, so a group may be only a fragment of its pathway.

1. dTTP:alpha-D-glucose-1-phosphate thymidylyltransferase
   Glucose-1-phosphate-c0 + TTP-c0 => PPi-c0 + dTDPglucose-c0  (c 8)
   Genes: HLX50_21060

2. dTDPglucose 4,6-hydro-lyase
   dTDPglucose-c0 => dTDP-4-oxo-6-deoxy-D-glucose-c0 + H2O-c0  (c 8)
   Genes: HLX50_10720

3. dTTP:alpha-D-glucose-1-phosphate thymidylyltransferase
   PPi-c0 + dTDPglucose-c0 => Glucose-1-phosphate-c0 + TTP-c0  (c 8)
   Genes: HLX50_20970

Genes: HLX50_21060, HLX50_10720, HLX50_20970